Path2Models BMID000000142258: N-Glycan biosynthesis
Organism: Thermoanaerobacterium thermosaccharolyticum M0795
1 reaction and 1 gene.
The model assigns no subsystems; reactions are grouped by the KEGG pathway of their KEGG reaction, so a group may be only a fragment of its pathway. Arrows are two-way because the pipeline did not curate directions.

1. GDPmannose:dolichyl-phosphate O-beta-D-mannosyltransferase (MNXR59218_i), EC 2.4.1.83
   H(+) + GDP-alpha-D-mannose + Dolichyl phosphate ⇌ Dolichyl phosphate D-mannose + GDP(2-)  (intracellular)
   Genes: Thethe_02615
   KEGG R01009